Reactions with no subsystem in Pseudomonas putida KT2440 (part 1 of 10)
Subsystem of Generated from BioCyc Pathway/Genome Database (SystemsBioinformatics/pub-data), a genome-scale metabolic model of Pseudomonas putida KT2440. It holds 1447 reactions and 557 genes.

1. fatty-acyl-ACP hydrolase (RXN-10727), EC 3.1.2.14
   a myristoyl-[acp] + H2O → a soluble [acyl-carrier protein] + myristate + H+  (CCO-CYTOSOL)
   Genes: PP_2318
   Note: BIOCYC: RXN-10727

2. RXN-17108, EC 3.1.2.14
   a long-chain acyl-[acyl-carrier protein] + H2O ⇌ a long-chain fatty acid + a soluble [acyl-carrier protein] + H+  (CCO-CYTOSOL)
   Genes: PP_2318
   Note: BIOCYC: RXN-17108

3. 3-hydroxyacyl-CoA-acyl carrier protein transferase (RXN-11785), EC 2.4.1.-
   a (3R)-3-hydroxyacyl-[acyl-carrier protein] + coenzyme A ⇌ a (3R)-3-hydroxyacyl-CoA + a soluble [acyl-carrier protein]  (CCO-CYTOSOL)
   Genes: PP_1408
   Note: BIOCYC: RXN-11785

4. RXN-16025, EC 2.3.1.51
   1-stearoyl-sn-glycerol 3-phosphate + a palmitoyl-[acp] ⇌ 1-stearoyl-2-palmitoyl-sn-glycerol 3-phosphate + a soluble [acyl-carrier protein]  (CCO-CYTOSOL)
   Genes: (PP_0058) or (PP_1844)
   Note: BIOCYC: RXN-16025

5. RXN-16077, EC 2.3.1.51
   1-stearoyl-sn-glycerol 3-phosphate + an oleoyl-[acp] ⇌ 1-stearoyl-2-oleoyl-sn-glycerol 3-phosphate + a soluble [acyl-carrier protein]  (CCO-CYTOSOL)
   Genes: (PP_0058) or (PP_1844)
   Note: BIOCYC: RXN-16077

6. RXN-16076, EC 2.3.1.51
   1-stearoyl-sn-glycerol 3-phosphate + a stearoyl-[acp] ⇌ 1-stearoyl-2-stearoyl-sn-glycerol 3-phosphate + a soluble [acyl-carrier protein]  (CCO-CYTOSOL)
   Genes: (PP_0058) or (PP_1844)
   Note: BIOCYC: RXN-16076

7. RXN-16067, EC 2.3.1.51
   1-stearoyl-sn-glycerol 3-phosphate + an acyl-[acyl-carrier protein] ⇌ a 1-stearoyl 2-acyl-sn-glycerol 3-phosphate + a soluble [acyl-carrier protein]  (CCO-CYTOSOL)
   Genes: (PP_0058) or (PP_1844)
   Note: BIOCYC: RXN-16067

8. glycerol-3-phosphate acyltransferase (C18:0) (RXN-16024), EC 2.3.1.15
   sn-glycerol 3-phosphate + a stearoyl-[acp] ⇌ 1-stearoyl-sn-glycerol 3-phosphate + a soluble [acyl-carrier protein]  (CCO-CYTOSOL)
   Genes: (PP_0391) or (PP_1520)
   Note: BIOCYC: RXN-16024

9. 3-OXOACYL-ACP-SYNTH-BASE-RXN (_3-OXOACYL-ACP-SYNTH-BASE-RXN), EC 2.3.1.41, 2.3.1.85, 2.3.1.86, 2.3.1.179
   an acetyl-[acp] + a malonyl-[acp] + H+ ⇌ an acetoacetyl-[acp] + CO2 + a soluble [acyl-carrier protein]  (CCO-CYTOSOL)
   Genes: (PP_1916) or (PP_3303) or (PP_4175)
   Note: BIOCYC: 3-OXOACYL-ACP-SYNTH-BASE-RXN

10. butyryl-[acyl-carrier protein]:malonyl-[acyl-carrier-protein] (RXN-9516), EC 2.3.1.41, 2.3.1.179
   a butanoyl-[acp] + a malonyl-[acp] + H+ ⇌ a 3-oxohexanoyl-[acp] + CO2 + a soluble [acyl-carrier protein]  (CCO-CYTOSOL)
   Genes: (PP_1916) or (PP_3303) or (PP_4175)
   Note: BIOCYC: RXN-9516

11. Octanoyl-[acyl-carrier protein]:malonyl-[acyl-carrier-protein] (RXN-9527), EC 2.3.1.41, 2.3.1.179
   an octanoyl-[acp] + a malonyl-[acp] + H+ ⇌ a 3-oxodecanoyl-[acp] + CO2 + a soluble [acyl-carrier protein]  (CCO-CYTOSOL)
   Genes: (PP_4545) or (PP_1916) or (PP_3303) or (PP_4175)
   Note: BIOCYC: RXN-9527

12. hexanoyl-[acyl-carrier protein]:malonyl-[acyl-carrier-protein] (RXN-9523), EC 2.3.1.41, 2.3.1.179
   a hexanoyl-[acp] + a malonyl-[acp] + H+ ⇌ a 3-oxooctanoyl-[acp] + CO2 + a soluble [acyl-carrier protein]  (CCO-CYTOSOL)
   Genes: (PP_1916) or (PP_3303) or (PP_4175)
   Note: BIOCYC: RXN-9523

13. Decanoyl-[acyl-carrier protein]:malonyl-[acyl-carrier-protein] (RXN-9531), EC 2.3.1.41, 2.3.1.179
   a decanoyl-[acp] + a malonyl-[acp] + H+ ⇌ a 3-oxododecanoyl-[acp] + CO2 + a soluble [acyl-carrier protein]  (CCO-CYTOSOL)
   Genes: (PP_1916) or (PP_3303) or (PP_4175)
   Note: BIOCYC: RXN-9531

14. Hexadecanoyl-[acyl-carrier-protein]:malonyl-[acyl-carrier-protein]  C-acyltransferase (RXN3O-1803), EC 2.3.1.41, 2.3.1.86, 2.3.1.179
   a malonyl-[acp] + a palmitoyl-[acp] + H+ ⇌ a 3-oxooctadecanoyl-[acp] + CO2 + a soluble [acyl-carrier protein]  (CCO-CYTOSOL)
   Genes: (PP_1916) or (PP_3303) or (PP_4175)
   Note: BIOCYC: RXN3O-1803

15. dodecanoyl-[acyl-carrier-protein]:malonyl-[acyl-carrier-protein] (RXN-9535), EC 2.3.1.41, 2.3.1.85, 2.3.1.86, 2.3.1.179
   a malonyl-[acp] + a dodecanoyl-[acp] + H+ ⇌ a 3-oxotetradecanoyl-[acp] + CO2 + a soluble [acyl-carrier protein]  (CCO-CYTOSOL)
   Genes: (PP_1916) or (PP_3303) or (PP_4175)
   Note: BIOCYC: RXN-9535

16. 3-oxo-palmitoyl-[acyl-carrier protein] synthase (RXN-9539), EC 2.3.1.41, 2.3.1.179
   a malonyl-[acp] + a myristoyl-[acp] + H+ ⇌ a 3-oxohexadecanoyl-[acp] + CO2 + a soluble [acyl-carrier protein]  (CCO-CYTOSOL)
   Genes: (PP_1916) or (PP_3303) or (PP_4175)
   Note: BIOCYC: RXN-9539

17. RXN-8391, EC 2.3.1.179
   a (4Z)-hexadec-4-enoyl-[acp] + a malonyl-[acp] + H+ ⇌ a (6Z)-3-oxooctadec-6-enoyl-[acp] + CO2 + a soluble [acyl-carrier protein]  (CCO-CYTOSOL)
   Genes: (PP_1916) or (PP_3303)
   Note: BIOCYC: RXN-8391

18. 2.3.1.179-RXN (_2.3.1.179-RXN)
   a malonyl-[acp] + a palmitoleoyl-[acp] + H+ ⇌ an (11Z)-3-oxooctadec-11-enoyl-[acp] + CO2 + a soluble [acyl-carrier protein]  (CCO-CYTOSOL)
   Genes: (PP_1916) or (PP_3303)
   Note: BIOCYC: 2.3.1.179-RXN

19. 3-oxo-cis-vaccenoyl-[acyl-carrier protein] reductase (RXN-9556), EC 1.1.1.100
   an (11Z)-3-oxooctadec-11-enoyl-[acp] + NADPH + H+ → a (3R,11Z)-3-hydroxyoctadec-11-enoyl-[acp] + NADP+  (CCO-CYTOSOL)
   Genes: (PP_1914) or (PP_2783) or (PP_2503) or (PP_2175) or (PP_0581)
   Note: BIOCYC: RXN-9556

20. 3-hydroxy-cis-vaccenoyl-[acyl-carrier protein] dehydratase (RXN-9557), EC 4.2.1.59
   a (3R,11Z)-3-hydroxyoctadec-11-enoyl-[acp] ⇌ a (2E,11Z)-octadeca-2,11-dienoyl-[acp] + H2O  (CCO-CYTOSOL)
   Genes: (PP_4174) or (PP_1602)
   Note: BIOCYC: RXN-9557

21. 3-oxo-petroslinoyl-[acyl-carrier protein] reductase (RXN-9552), EC 1.1.1.100
   a (6Z)-3-oxooctadec-6-enoyl-[acp] + NADPH + H+ → a (3R,6Z)-3-hydroxyoctadec-6-enoyl-[acp] + NADP+  (CCO-CYTOSOL)
   Genes: (PP_1914) or (PP_2783) or (PP_2503) or (PP_2175) or (PP_0581)
   Note: BIOCYC: RXN-9552

22. 3-hydroxypetroselinoyl-[acyl-carrier protein] dehydratase (RXN-9553), EC 4.2.1.-
   a (3R,6Z)-3-hydroxyoctadec-6-enoyl-[acp] ⇌ a (2E,6Z)-octadecadienoyl-[acp] + H2O  (CCO-CYTOSOL)
   Genes: (PP_4174) or (PP_1602)
   Note: BIOCYC: RXN-9553

23. 3-oxo-palmitoyl-[acyl-carrier protein] reductase (RXN-9540), EC 1.1.1.100, 2.3.1.85, 2.3.1.86
   a 3-oxohexadecanoyl-[acp] + NADPH + H+ → a (3R)-3-hydroxyhexadecanoyl-[acp] + NADP+  (CCO-CYTOSOL)
   Genes: (PP_1914) or (PP_2783) or (PP_2503) or (PP_2175) or (PP_0581)
   Note: BIOCYC: RXN-9540

24. 4.2.1.61-RXN (_4.2.1.61-RXN), EC 2.3.1.85, 2.3.1.86, 4.2.1.59
   a (3R)-3-hydroxyhexadecanoyl-[acp] ⇌ a (2E)-hexadec-2-enoyl-[acp] + H2O  (CCO-CYTOSOL)
   Genes: (PP_4174) or (PP_1602)
   Note: BIOCYC: 4.2.1.61-RXN

25. enoyl-[acyl-carrier-protein] reductase (NADPH) (n-C16:0) (RXN-9542), EC 1.3.1.10, 1.3.1.39, 2.3.1.85, 2.3.1.86
   NADP+ + a palmitoyl-[acp] ⇌ a (2E)-hexadec-2-enoyl-[acp] + NADPH + H+  (CCO-CYTOSOL)
   Genes: PP_1852
   Note: BIOCYC: RXN-9542

26. 3-oxo-palmitoyl-[acyl-carrier protein] synthase (RXN-9654), EC 2.3.1.41, 2.3.1.85, 2.3.1.86
   malonyl-CoA + a myristoyl-[acp] + H+ ⇌ a 3-oxohexadecanoyl-[acp] + coenzyme A + CO2  (CCO-CYTOSOL)
   Genes: (PP_1916) or (PP_4175)
   Note: BIOCYC: RXN-9654

27. (3R)-3-Hydroxytetradecanoyl-[acyl-carrier-protein]:NADP+ (RXN-9536), EC 1.1.1.100, 2.3.1.85, 2.3.1.86
   a 3-oxotetradecanoyl-[acp] + NADPH + H+ → a (3R)-3-hydroxytetradecanoyl-[acp] + NADP+  (CCO-CYTOSOL)
   Genes: (PP_1914) or (PP_2783) or (PP_2503) or (PP_2175) or (PP_0581)
   Note: BIOCYC: RXN-9536

28. (3R)-3-Hydroxypalmitoyl-[acyl-carrier-protein] hydro-lyase (RXN-9537), EC 2.3.1.85, 2.3.1.86, 4.2.1.59
   a (3R)-3-hydroxytetradecanoyl-[acp] ⇌ a (2E)-tetradec-2-enoyl-[acp] + H2O  (CCO-CYTOSOL)
   Genes: (PP_4174) or (PP_1602)
   Note: BIOCYC: RXN-9537

29. enoyl-[acyl-carrier-protein] reductase (NADPH) (n-C14:0) (RXN-9538), EC 1.3.1.10, 1.3.1.39, 2.3.1.85, 2.3.1.86
   NADP+ + a myristoyl-[acp] ⇌ a (2E)-tetradec-2-enoyl-[acp] + NADPH + H+  (CCO-CYTOSOL)
   Genes: PP_1852
   Note: BIOCYC: RXN-9538

30. 3-oxo-meristoyl-[acyl-carrier protein] synthase (RXN-9653), EC 2.3.1.41, 2.3.1.85, 2.3.1.86
   a dodecanoyl-[acp] + malonyl-CoA + H+ ⇌ a 3-oxotetradecanoyl-[acp] + coenzyme A + CO2  (CCO-CYTOSOL)
   Genes: (PP_1916) or (PP_4175)
   Note: BIOCYC: RXN-9653

31. (3R)-3-Hydroxydodecanoyl-[acyl-carrier-protein]:NADP+ oxidoreductase (RXN-9532), EC 1.1.1.100, 2.3.1.85, 2.3.1.86
   a 3-oxododecanoyl-[acp] + NADPH + H+ → a (3R)-3-hydroxydodecanoyl-[acp] + NADP+  (CCO-CYTOSOL)
   Genes: (PP_1914) or (PP_2783) or (PP_2503) or (PP_2175) or (PP_0581)
   Note: BIOCYC: RXN-9532

32. 3-oxo-dodecanoyl-[acyl-carrier protein] synthase (RXN-9652), EC 2.3.1.41, 2.3.1.85, 2.3.1.86
   a decanoyl-[acp] + malonyl-CoA + H+ ⇌ a 3-oxododecanoyl-[acp] + coenzyme A + CO2  (CCO-CYTOSOL)
   Genes: (PP_1916) or (PP_4175)
   Note: BIOCYC: RXN-9652

33. 3-oxo-octanoyl-[acyl-carrier protein] reductase (RXN-9524), EC 1.1.1.100, 2.3.1.85, 2.3.1.86
   a 3-oxooctanoyl-[acp] + NADPH + H+ → a (3R)-3-hydroxyoctanoyl-[acp] + NADP+  (CCO-CYTOSOL)
   Genes: (PP_1914) or (PP_2783) or (PP_2503) or (PP_2175) or (PP_0581)
   Note: BIOCYC: RXN-9524

34. 4.2.1.59-RXN (_4.2.1.59-RXN), EC 2.3.1.85, 2.3.1.86
   a (3R)-3-hydroxyoctanoyl-[acp] ⇌ a (2E)-oct-2-enoyl-[acp] + H2O  (CCO-CYTOSOL)
   Genes: (PP_4174) or (PP_1602)
   Note: BIOCYC: 4.2.1.59-RXN

35. Octanoyl-[acyl-carrier protein]:malonyl-CoA (RXN-9526), EC 1.3.1.10, 1.3.1.39, 2.3.1.85, 2.3.1.86
   an octanoyl-[acp] + NADP+ ⇌ a (2E)-oct-2-enoyl-[acp] + NADPH + H+  (CCO-CYTOSOL)
   Genes: PP_1852
   Note: BIOCYC: RXN-9526

36. 3-oxo-octanoyl-[acyl-carrier protein] synthase (RXN-9650), EC 2.3.1.41, 2.3.1.85, 2.3.1.86
   a hexanoyl-[acp] + malonyl-CoA + H+ ⇌ a 3-oxooctanoyl-[acp] + coenzyme A + CO2  (CCO-CYTOSOL)
   Genes: (PP_1916) or (PP_4175)
   Note: BIOCYC: RXN-9650

37. (3R)-3-Hydroxydecanoyl-[acyl-carrier-protein]:NADP+ oxidoreductase (RXN-9528), EC 1.1.1.100, 2.3.1.85, 2.3.1.86
   a 3-oxodecanoyl-[acp] + NADPH + H+ → a (3R)-3-hydroxydecanoyl-[acp] + NADP+  (CCO-CYTOSOL)
   Genes: (PP_1914) or (PP_2783) or (PP_2503) or (PP_2175) or (PP_0581)
   Note: BIOCYC: RXN-9528

38. 3-oxo-decanoyl-[acyl-carrier protein] synthase (RXN-9651), EC 2.3.1.41, 2.3.1.85, 2.3.1.86
   an octanoyl-[acp] + malonyl-CoA + H+ ⇌ a 3-oxodecanoyl-[acp] + coenzyme A + CO2  (CCO-CYTOSOL)
   Genes: (PP_1916) or (PP_4175)
   Note: BIOCYC: RXN-9651

39. (3R)-3-Hydroxyhexanoyl-[acyl-carrier-protein]:NADP+ oxidoreductase (RXN-9518), EC 1.1.1.100, 2.3.1.85, 2.3.1.86
   a 3-oxohexanoyl-[acp] + NADPH + H+ → a (3R)-3-hydroxyhexanoyl-[acp] + NADP+  (CCO-CYTOSOL)
   Genes: (PP_1914) or (PP_2783) or (PP_2503) or (PP_2175) or (PP_0581)
   Note: BIOCYC: RXN-9518

40. (3R)-3-Hydroxybutanoyl-[acyl-carrier-protein] hydro-lyase (RXN-9520), EC 2.3.1.85, 2.3.1.86, 4.2.1.59
   a (3R)-3-hydroxyhexanoyl-[acp] ⇌ a (2E)-hex-2-enoyl-[acp] + H2O  (CCO-CYTOSOL)
   Genes: (PP_4174) or (PP_1602)
   Note: BIOCYC: RXN-9520

41. Hexanoyl-[acyl-carrier protein]:oxoacyl- and enoyl-reducing and (RXN-9521), EC 1.3.1.10, 1.3.1.39, 2.3.1.85, 2.3.1.86
   a hexanoyl-[acp] + NADP+ ⇌ a (2E)-hex-2-enoyl-[acp] + NADPH + H+  (CCO-CYTOSOL)
   Genes: PP_1852
   Note: BIOCYC: RXN-9521

42. 3-oxo-hexanoyl-[acyl-carrier protein] synthase (RXN-9648), EC 2.3.1.41, 2.3.1.85, 2.3.1.86
   a butanoyl-[acp] + malonyl-CoA + H+ ⇌ a 3-oxohexanoyl-[acp] + coenzyme A + CO2  (CCO-CYTOSOL)
   Genes: (PP_1916) or (PP_4175)
   Note: BIOCYC: RXN-9648

43. acetoacetyl-[acyl-carrier protein] reductase (RXN-9514), EC 1.1.1.100, 2.3.1.85, 2.3.1.86
   an acetoacetyl-[acp] + NADPH + H+ → a (3R)-3-hydroxybutanoyl-[acp] + NADP+  (CCO-CYTOSOL)
   Genes: (PP_1914) or (PP_2783) or (PP_2503) or (PP_2175) or (PP_0581)
   Note: BIOCYC: RXN-9514

44. 4.2.1.58-RXN (_4.2.1.58-RXN), EC 2.3.1.85, 2.3.1.86, 4.2.1.59
   a (3R)-3-hydroxybutanoyl-[acp] ⇌ a (2E)-but-2-enoyl-[acp] + H2O  (CCO-CYTOSOL)
   Genes: (PP_4174) or (PP_1602)
   Note: BIOCYC: 4.2.1.58-RXN

45. Crotonyl-[acyl-carrier protein] reductase (NADP) (RXN-9515), EC 1.3.1.10, 1.3.1.39, 2.3.1.85, 2.3.1.86
   a butanoyl-[acp] + NADP+ ⇌ a (2E)-but-2-enoyl-[acp] + NADPH + H+  (CCO-CYTOSOL)
   Genes: PP_1852
   Note: BIOCYC: RXN-9515

46. RXN-16032-PALMITYL-COA/CPD0-2113//CPD-17273/CO-A.39., EC 2.3.1.51
   palmitoyl-CoA + 1-stearoyl-sn-glycerol 3-phosphate ⇌ 1-stearoyl-2-palmitoyl-sn-glycerol 3-phosphate + coenzyme A  (CCO-CYTOSOL)
   Genes: (PP_0058) or (PP_1844)
   Note: BIOCYC: RXN-16032

47. RXN-7838 (RXN-17475), EC 4.2.1.17
   a (3R)-3-hydroxyacyl-CoA ⇌ a cis-2-enoyl-CoA + H2O  (CCO-CYTOSOL)
   Genes: (PP_2136) or (PP_2217) or (PP_3284)
   Note: BIOCYC: RXN-17475

48. BUTYRATE--COA-LIGASE-RXN-CPD-7836/ATP/CO-A//TETRADECANOYL-COA/AMP/PPI.45., EC 6.2.1.2
   coenzyme A + ATP + myristate → myristoyl-CoA + AMP + diphosphate  (CCO-CYTOSOL)
   Genes: PP_3458
   Note: BIOCYC: BUTYRATE--COA-LIGASE-RXN

49. RXN-17023, EC 2.3.1.51
   myristoyl-CoA + 1-palmitoyl-sn-glycerol 3-phosphate → 1-palmitoyl-2-myristoyl phosphatidate + coenzyme A  (CCO-CYTOSOL)
   Genes: (PP_1844) or (PP_0058)
   Note: BIOCYC: RXN-17023

50. RXN-17021, EC 2.3.1.51
   1-myristoyl-sn-glycerol 3-phosphate + myristoyl-CoA → 1,2-dimyristoyl-sn-glycerol 3-phosphate + coenzyme A  (CCO-CYTOSOL)
   Genes: (PP_1844) or (PP_0058)
   Note: BIOCYC: RXN-17021

51. fatty-acid-CoA thioesterase (tetradecanoate) (RXN-9626), EC 3.1.2.2
   myristoyl-CoA + H2O → coenzyme A + myristate + H+  (CCO-CYTOSOL)
   Genes: (PP_2318) or (PP_0418) or (PP_5356) or (PP_5331) or (PP_4975) or (PP_4762) or (PP_2308) or (PP_1466) or (PP_1218)
   Note: BIOCYC: RXN-9626

52. RXN-9555, EC 3.1.2.14
   a cis-vaccenoyl-[acp] + H2O → cis-vaccenate + a soluble [acyl-carrier protein] + H+  (CCO-CYTOSOL)
   Genes: PP_2318
   Note: BIOCYC: RXN-9555

53. RXN-13011, EC 3.1.2.14
   a docosapentaenoyl [acp] + H2O → (7Z,10Z,13Z,16Z,19Z)-docosa-7,10,13,16,19-pentenoate + a soluble [acyl-carrier protein] + H+  (CCO-CYTOSOL)
   Genes: PP_2318
   Note: BIOCYC: RXN-13011

54. BUTYRATE--COA-LIGASE-RXN-CPD-13792/ATP/CO-A//CPD-17365/AMP/PPI.38., EC 6.2.1.2
   coenzyme A + ATP + (7Z,10Z,13Z,16Z,19Z)-docosa-7,10,13,16,19-pentenoate → (4Z,7Z,10Z,13Z,16Z)-docosapentaenoyl-CoA + AMP + diphosphate  (CCO-CYTOSOL)
   Genes: PP_3458
   Note: BIOCYC: BUTYRATE--COA-LIGASE-RXN

55. RXN-16395-CPD-17365/WATER//CPD-13792/CO-A/PROTON.39., EC 3.1.2.2
   (4Z,7Z,10Z,13Z,16Z)-docosapentaenoyl-CoA + H2O → coenzyme A + (7Z,10Z,13Z,16Z,19Z)-docosa-7,10,13,16,19-pentenoate + H+  (CCO-CYTOSOL)
   Genes: (PP_0418) or (PP_2318) or (PP_5356) or (PP_5331) or (PP_4975) or (PP_4762) or (PP_2308) or (PP_1466) or (PP_1218)
   Note: BIOCYC: RXN-16395

56. fatty-acyl-ACP hydrolase (RXN-9549), EC 3.1.2.14
   a palmitoyl-[acp] + H2O → palmitate + a soluble [acyl-carrier protein] + H+  (CCO-CYTOSOL)
   Genes: PP_2318
   Note: BIOCYC: RXN-9549

57. Palmitate:CoA ligase (AMP-forming) (RXN-9623), EC 6.2.1.3
   coenzyme A + ATP + palmitate → palmitoyl-CoA + AMP + diphosphate  (CCO-CYTOSOL)
   Genes: (PP_4550) or (PP_4549) or (PP_2038) or (PP_4063) or (PP_3724) or (PP_3458) or (PP_2709) or (PP_2213)
   Note: BIOCYC: RXN-9623

58. RXN-16032-PALMITYL-COA/1-PALMITOYLGLYCEROL-3-PHOSPHATE//CPD0-1422/CO-A.61., EC 2.3.1.51
   1-palmitoyl-sn-glycerol 3-phosphate + palmitoyl-CoA ⇌ dipalmitoyl phosphatidate + coenzyme A  (CCO-CYTOSOL)
   Genes: (PP_0058) or (PP_1844)
   Note: BIOCYC: RXN-16032

59. Palmitoyl-CoA hydrolase (PALMITOYL-COA-HYDROLASE-RXN), EC 3.1.2.2
   palmitoyl-CoA + H2O → coenzyme A + palmitate + H+  (CCO-CYTOSOL)
   Genes: (PP_2318) or (PP_0418) or (PP_5356) or (PP_5331) or (PP_4975) or (PP_4762) or (PP_2308) or (PP_1466) or (PP_1218)
   Note: BIOCYC: PALMITOYL-COA-HYDROLASE-RXN

60. RXN-12973, EC 3.1.2.14
   a dihomo gamma linolenoyl [acp] + H2O → di-homo-gamma-linolenate + a soluble [acyl-carrier protein] + H+  (CCO-CYTOSOL)
   Genes: PP_2318
   Note: BIOCYC: RXN-12973

61. RXN-9551, EC 3.1.2.14
   a petroselinoyl-[acp] + H2O → petroselinate + a soluble [acyl-carrier protein] + H+  (CCO-CYTOSOL)
   Genes: PP_2318
   Note: BIOCYC: RXN-9551

62. 3.1.2.14-RXN (_3.1.2.14-RXN)
   an oleoyl-[acp] + H2O → oleate + a soluble [acyl-carrier protein] + H+  (CCO-CYTOSOL)
   Genes: PP_2318
   Note: BIOCYC: 3.1.2.14-RXN

63. acyl coa transferase (c18:1(c9)) (RXN-9644), EC 6.2.1.3
   coenzyme A + ATP + oleate → oleoyl-CoA + AMP + diphosphate  (CCO-CYTOSOL)
   Genes: (PP_4550) or (PP_4549) or (PP_2038) or (PP_4063) or (PP_3724) or (PP_2709) or (PP_2213) or (PP_3458)
   Note: BIOCYC: RXN-9644

64. RXN-15043, EC 2.3.1.51
   oleoyl-CoA + 1-oleoyl-sn-glycerol 3-phosphate ⇌ dioleoyl phosphatidate + coenzyme A  (CCO-CYTOSOL)
   Genes: (PP_1844) or (PP_0058)
   Note: BIOCYC: RXN-15043

65. RXNQT-4385 (RXN-15045), EC 2.3.1.15
   oleoyl-CoA + sn-glycerol 3-phosphate ⇌ 1-oleoyl-sn-glycerol 3-phosphate + coenzyme A  (CCO-CYTOSOL)
   Genes: (PP_1520) or (PP_0391)
   Note: BIOCYC: RXN-15045

66. RXN-17775, EC 1.3.8.-
   oleoyl-CoA + an oxidized electron-transfer flavoprotein + H+ → (2E,9Z)-octadecenoyl-CoA + a reduced electron-transfer flavoprotein  (CCO-CYTOSOL)
   Genes: (PP_0368) or (PP_2039) or (PP_2048) or (PP_2216) or (PP_2437) or (PP_2762) or (PP_3226) or (PP_3259) or (PP_3354) or (PP_3492) or (PP_3638) or (PP_3725) or (PP_4780)
   Note: BIOCYC: RXN-17775

67. RXN-17776, EC 4.2.1.17
   (2E,9Z)-octadecenoyl-CoA + H2O → (S)-3-hydroxy-(9Z)-octadecenoyl-CoA  (CCO-CYTOSOL)
   Genes: (PP_3284) or (PP_2217) or (PP_2136)
   Note: BIOCYC: RXN-17776

68. RXN-17777, EC 1.1.1.35
   (S)-3-hydroxy-(9Z)-octadecenoyl-CoA + NAD+ → 3-oxo-(9Z)-octadecenoyl-CoA + NADH + H+  (CCO-CYTOSOL)
   Genes: (PP_3282) or (PP_2214) or (PP_2136)
   Note: BIOCYC: RXN-17777

69. RXN-17778, EC 2.3.1.16
   3-oxo-(9Z)-octadecenoyl-CoA + coenzyme A → (7Z)-hexadecenoyl-CoA + acetyl-CoA  (CCO-CYTOSOL)
   Genes: (PP_3754) or (PP_2137) or (PP_2051) or (PP_1377)
   Note: BIOCYC: RXN-17778

70. acetyl-CoA:phosphinothricin N-acetyltransferase (RXN-9382), EC 2.3.1.183
   L-phosphinothricin + acetyl-CoA → coenzyme A + N-acetylphosphinothricin + H+  (CCO-CYTOSOL)
   Genes: PP_1924
   Note: BIOCYC: RXN-9382

71. Acetyl-CoA:carbon-dioxide ligase (ADP-forming) (ACETYL-COA-CARBOXYLTRANSFER-RXN), EC 6.4.1.2
   hydrogencarbonate + acetyl-CoA + ATP → malonyl-CoA + ADP + phosphate + H+  (CCO-CYTOSOL)
   Genes: (PP_0558) or (PP_0559) or (PP_1607) or (PP_1996)
   Note: BIOCYC: ACETYL-COA-CARBOXYLTRANSFER-RXN

72. RXN-10059, EC 2.3.1.41
   a lignoceroyl-[acp] + malonyl-CoA + H+ ⇌ a 3-oxohexacosanoyl-[acp] + coenzyme A + CO2  (CCO-CYTOSOL)
   Genes: (PP_1916) or (PP_4175)
   Note: BIOCYC: RXN-10059

73. RXN-10060, EC 1.1.1.100
   a 3-oxohexacosanoyl-[acp] + NADPH + H+ → a (3R)-3-hydroxyhexacosanoyl-[acp] + NADP+  (CCO-CYTOSOL)
   Genes: (PP_1914) or (PP_2783) or (PP_2503) or (PP_2175) or (PP_0581)
   Note: BIOCYC: RXN-10060

74. 3-hydroxycerotyl-[acp] dehydrase (RXN-10061), EC 4.2.1.59
   a (3R)-3-hydroxyhexacosanoyl-[acp] ⇌ a trans-hexacos-2-enoyl-[acp] + H2O  (CCO-CYTOSOL)
   Genes: (PP_4174) or (PP_1602)
   Note: BIOCYC: RXN-10061

75. 3-oxo-lignoceroyl-[acyl-carrier protein] synthase (RXN1G-499), EC 2.3.1.41
   a behenoyl-[acp] + malonyl-CoA + H+ ⇌ a 3-oxotetracosanoyl-[acp] + coenzyme A + CO2  (CCO-CYTOSOL)
   Genes: (PP_1916) or (PP_4175)
   Note: BIOCYC: RXN1G-499

76. 3-oxo-lignoceroyl-[acyl-carrier protein] reductase (RXN1G-508), EC 1.1.1.100
   a 3-oxotetracosanoyl-[acp] + NADPH + H+ → a (3R)-3-hydroxytetracosanoyl-[acp] + NADP+  (CCO-CYTOSOL)
   Genes: (PP_1914) or (PP_2783) or (PP_2503) or (PP_2175) or (PP_0581)
   Note: BIOCYC: RXN1G-508

77. 3-hydroxylignoceroyl-[acyl-carrier protein] dehydratase (RXN1G-517), EC 4.2.1.59
   a (3R)-3-hydroxytetracosanoyl-[acp] ⇌ a trans-tetracos-2-enoyl-[acp] + H2O  (CCO-CYTOSOL)
   Genes: (PP_4174) or (PP_1602)
   Note: BIOCYC: RXN1G-517

78. 3-oxo-behenoyl-[acp] synthase (RXN1G-445), EC 2.3.1.41
   an arachidoyl-[acp] + malonyl-CoA + H+ ⇌ a 3-oxodocosanoyl-[acp] + coenzyme A + CO2  (CCO-CYTOSOL)
   Genes: (PP_1916) or (PP_4175)
   Note: BIOCYC: RXN1G-445

79. RXN1G-469-R-3-hydroxybehenoyl-ACPs/NADP//3-oxo-behenoyl-ACPs/NADPH/PROTON.64., EC 1.1.1.100
   a 3-oxodocosanoyl-[acp] + NADPH + H+ → a (3R)-3-hydroxydocosanoyl-[acp] + NADP+  (CCO-CYTOSOL)
   Genes: (PP_1914) or (PP_2783) or (PP_2503) or (PP_2175) or (PP_0581)
   Note: BIOCYC: RXN1G-469

80. 3-hydroxybehenoyl-[acyl-carrier protein] dehydratase (RXN1G-363), EC 4.2.1.59
   a (3R)-3-hydroxydocosanoyl-[acp] ⇌ a (2E)-docos-2-enoyl-[acp] + H2O  (CCO-CYTOSOL)
   Genes: (PP_4174) or (PP_1602)
   Note: BIOCYC: RXN1G-363

81. trans-docos-2-enoyl-[acyl-carrier protein] isomerase (RXN1G-30), EC 5.3.3.14
   a (2E)-docos-2-enoyl-[acp] ⇌ a (3Z)-docos-3-enoyl-[acp]  (CCO-CYTOSOL)
   Genes: PP_4174
   Note: BIOCYC: RXN1G-30

82. RXN1G-157-R-3-hydroxybehenoyl-ACPs/NADP//3-oxo-behenoyl-ACPs/NADPH/PROTON.64., EC 1.1.1.100
   a 3-oxodocosanoyl-[acp] + NADPH + H+ → a (3R)-3-hydroxydocosanoyl-[acp] + NADP+  (CCO-CYTOSOL)
   Genes: (PP_1914) or (PP_2783) or (PP_2503) or (PP_2175) or (PP_0581)
   Note: BIOCYC: RXN1G-157

83. 3-oxo-behenoyl-[acyl-carrier protein] synthase (RXN1G-460), EC 2.3.1.41, 2.3.1.179
   icosanoyl-CoA + a malonyl-[acp] + H+ ⇌ a 3-oxodocosanoyl-[acp] + coenzyme A + CO2  (CCO-CYTOSOL)
   Genes: (PP_1916) or (PP_3303) or (PP_4175)
   Note: BIOCYC: RXN1G-460

84. 3-oxo-arachidoyl-[acp] synthase (RXN1G-368), EC 2.3.1.41
   malonyl-CoA + a stearoyl-[acp] + H+ ⇌ a 3-oxoicosanoyl-[acp] + coenzyme A + CO2  (CCO-CYTOSOL)
   Genes: (PP_1916) or (PP_4175)
   Note: BIOCYC: RXN1G-368

85. 3-oxo-arachidoyl-[acp] reductase (RXN1G-349), EC 1.1.1.100
   a 3-oxoicosanoyl-[acp] + NADPH + H+ → a (3R)-3-hydroxyicosanoyl-[acp] + NADP+  (CCO-CYTOSOL)
   Genes: (PP_1914) or (PP_2783) or (PP_2503) or (PP_2175) or (PP_0581)
   Note: BIOCYC: RXN1G-349

86. 3-hydroxyarchidoyl-[acp] dehydrase (RXN1G-320), EC 4.2.1.59
   a (3R)-3-hydroxyicosanoyl-[acp] ⇌ a (2E)-icos-2-enoyl-[acp] + H2O  (CCO-CYTOSOL)
   Genes: (PP_4174) or (PP_1602)
   Note: BIOCYC: RXN1G-320

87. RXN0-6948, EC 2.3.1.1
   L-methionine + acetyl-CoA → N-acetyl-L-methionine + coenzyme A + H+  (CCO-CYTOSOL)
   Genes: (PP_4846) or (PP_1346) or (PP_5185)
   Note: BIOCYC: RXN0-6948

88. MALTACETYLTRAN-RXN-ALPHA-MALTOSE/ACETYL-COA//CPD-18529/CO-A.41., EC 2.3.1.79
   alpha-maltose + acetyl-CoA → 6-O-acetyl-alpha-D-glucopyranosyl-(1->4)-D-glucose + coenzyme A  (CCO-CYTOSOL)
   Genes: PP_5163
   Note: BIOCYC: MALTACETYLTRAN-RXN

89. MALTACETYLTRAN-RXN-CPD-15717/ACETYL-COA//CPD-18529/CO-A.37., EC 2.3.1.79
   beta-maltose + acetyl-CoA → 6-O-acetyl-alpha-D-glucopyranosyl-(1->4)-D-glucose + coenzyme A  (CCO-CYTOSOL)
   Genes: PP_5163
   Note: BIOCYC: MALTACETYLTRAN-RXN

90. Acetyl-CoA:maltose O-acetyltransferase (MALTACETYLTRAN-RXN), EC 2.3.1.79
   maltose + acetyl-CoA → 6-O-acetyl-alpha-D-glucopyranosyl-(1->4)-D-glucose + coenzyme A  (CCO-CYTOSOL)
   Genes: PP_5163
   Note: BIOCYC: MALTACETYLTRAN-RXN

91. RXN-18434, EC 2.3.1.267
   an N-terminal L-alanyl-[S5 protein of 30S ribosome] + acetyl-CoA → an N-terminal N-acetyl-L-alanyl-[S5 protein of 30S ribosome] + coenzyme A + H+  (CCO-CYTOSOL)
   Genes: PP_0697
   Note: BIOCYC: RXN-18434

92. 2.3.1.128-RXN (_2.3.1.128-RXN), EC 2.3.1.266
   an N-terminal L-alanyl-[S18 protein of 30S ribosome] + acetyl-CoA → an N-terminal N-acetyl-L-alanyl-[S18 protein of 30S ribosome] + coenzyme A + H+  (CCO-CYTOSOL)
   Genes: PP_0697
   Note: BIOCYC: 2.3.1.128-RXN

93. acetyl-CoA:enzyme N6-(dihydrolipoyl)lysine S-acetyltransferase (DIHYDLIPACETRANS-RXN), EC 2.3.1.12
   dihydrolipoamide + acetyl-CoA → S-acetyldihydrolipoamide + coenzyme A  (CCO-CYTOSOL)
   Genes: (PP_0338) or (PP_0553)
   Note: BIOCYC: DIHYDLIPACETRANS-RXN

94. acetyl-CoA C-acyltransferase (RXN-12710), EC 2.3.1.16
   3-oxo-4-pregnene-20-carboxyl-CoA + acetyl-CoA ⇌ 3,22-dioxochol-4-en-24-oyl-CoA + coenzyme A  (CCO-CYTOSOL)
   Genes: (PP_1377) or (PP_2051) or (PP_2137) or (PP_3754)
   Note: BIOCYC: RXN-12710

95. RXN-10700, EC 2.3.1.16
   3-oxo-2-(cis-2'-pentenyl)-cyclopentane-1-butanoyl-CoA + acetyl-CoA ⇌ 3-oxo-2-(cis-2'-pentenyl)-cyclopentane-1-(3-oxohexanoyl)-CoA + coenzyme A  (CCO-CYTOSOL)
   Genes: (PP_1377) or (PP_2051) or (PP_2137) or (PP_3754)
   Note: BIOCYC: RXN-10700

96. RXN-10702, EC 1.1.1.35
   3-oxo-2-(cis-2'-pentenyl)-cyclopentane-1-(3R-hydroxyhexanoyl)-CoA + NAD+ ⇌ 3-oxo-2-(cis-2'-pentenyl)-cyclopentane-1-(3-oxohexanoyl)-CoA + NADH + H+  (CCO-CYTOSOL)
   Genes: (PP_2136) or (PP_2214) or (PP_3282)
   Note: BIOCYC: RXN-10702

97. RXN-14799, EC 2.3.1.16
   5-cis, 7-trans-3-oxo-tetradecadienoyl-CoA + coenzyme A ⇌ (3Z,5E)-dodeca-3,5-dienoyl-CoA + acetyl-CoA  (CCO-CYTOSOL)
   Genes: (PP_1377) or (PP_2051) or (PP_2137) or (PP_3754)
   Note: BIOCYC: RXN-14799

98. RXN-14788, EC 2.3.1.16
   6-trans-3-oxo-tridecenoyl-CoA + coenzyme A ⇌ 4-trans-undecenoyl-CoA + acetyl-CoA  (CCO-CYTOSOL)
   Genes: (PP_1377) or (PP_2051) or (PP_2137) or (PP_3754)
   Note: BIOCYC: RXN-14788

99. RXN-11246, EC 2.3.1.16
   4-hydroxybenzoyl-CoA + acetyl-CoA ⇌ 4-hydroxybenzoyl-acetyl-CoA + coenzyme A  (CCO-CYTOSOL)
   Genes: (PP_1377) or (PP_2051) or (PP_2137) or (PP_3754)
   Note: BIOCYC: RXN-11246

100. RXN-11245, EC 1.1.1.35
   3S-(4-hydroxyphenyl)-3-hydroxy-propanoyl-CoA + NAD+ ⇌ 4-hydroxybenzoyl-acetyl-CoA + NADH + H+  (CCO-CYTOSOL)
   Genes: (PP_2136) or (PP_2214) or (PP_3282)
   Note: BIOCYC: RXN-11245

101. RXN-14793, EC 2.3.1.16
   4-trans-3-oxo-undecenoyl-CoA + coenzyme A ⇌ 2-trans-nonenoyl-CoA + acetyl-CoA  (CCO-CYTOSOL)
   Genes: (PP_1377) or (PP_2051) or (PP_2137) or (PP_3754)
   Note: BIOCYC: RXN-14793

102. RXN-14774, EC 2.3.1.16
   6-cis, 3-oxo-tridecenoyl-CoA + coenzyme A ⇌ 4-cis-undecenoyl-CoA + acetyl-CoA  (CCO-CYTOSOL)
   Genes: (PP_1377) or (PP_2051) or (PP_2137) or (PP_3754)
   Note: BIOCYC: RXN-14774

103. RXN-10699, EC 2.3.1.16
   3-oxo-2-(cis-2'-pentenyl)-cyclopentane-1-hexanoyl-CoA + acetyl-CoA ⇌ 3-oxo-2-(cis-2'-pentenyl)-cyclopentane-1-(3-oxooctanoyl)-CoA + coenzyme A  (CCO-CYTOSOL)
   Genes: (PP_1377) or (PP_2051) or (PP_2137) or (PP_3754)
   Note: BIOCYC: RXN-10699

104. RXN-10698, EC 1.1.1.35
   3-oxo-2-(cis-2'-pentenyl)-cyclopentane-1-(3R-hydroxyoctanoyl)-CoA + NAD+ ⇌ 3-oxo-2-(cis-2'-pentenyl)-cyclopentane-1-(3-oxooctanoyl)-CoA + NADH + H+  (CCO-CYTOSOL)
   Genes: (PP_2136) or (PP_2214) or (PP_3282)
   Note: BIOCYC: RXN-10698

105. RXN-14803, EC 2.3.1.16
   (5E)-3-oxo-dodec-5-enoyl-CoA + coenzyme A ⇌ (3E)-dec-3-enoyl-CoA + acetyl-CoA  (CCO-CYTOSOL)
   Genes: (PP_1377) or (PP_2051) or (PP_2137) or (PP_3754)
   Note: BIOCYC: RXN-14803

106. RXN-10701, EC 2.3.1.16
   (+)-7-epi-jasmonoyl-CoA + acetyl-CoA ⇌ 3-oxo-2-(cis-2'-pentenyl)-cyclopentane-1-(3-oxobutanoyl)-CoA + coenzyme A  (CCO-CYTOSOL)
   Genes: (PP_1377) or (PP_2051) or (PP_2137) or (PP_3754)
   Note: BIOCYC: RXN-10701

107. RXN-10703, EC 1.1.1.35
   3-oxo-2-(cis-2'-pentenyl)-cyclopentane-1-(3R-hydroxybutanoyl)-CoA + NAD+ ⇌ 3-oxo-2-(cis-2'-pentenyl)-cyclopentane-1-(3-oxobutanoyl)-CoA + NADH + H+  (CCO-CYTOSOL)
   Genes: (PP_2136) or (PP_2214) or (PP_3282)
   Note: BIOCYC: RXN-10703

108. Acetyl-CoA:acetyl-CoA C-acetyltransferase (RXN-12565), EC 2.3.1.16
   butanoyl-CoA + acetyl-CoA ⇌ 3-oxohexanoyl-CoA + coenzyme A  (CCO-CYTOSOL)
   Genes: (PP_3754) or (PP_2137) or (PP_2051) or (PP_1377)
   Note: BIOCYC: RXN-12565

109. (S)-Hydroxyhexanoyl-CoA:NAD+ oxidoreductase (RXN-12570), EC 1.1.1.35
   (S)-3-hydroxyhexanoyl-CoA + NAD+ ⇌ 3-oxohexanoyl-CoA + NADH + H+  (CCO-CYTOSOL)
   Genes: (PP_3282) or (PP_2214) or (PP_2136)
   Note: BIOCYC: RXN-12570

110. Hexanoyl-CoA:acetyl-CoA C-acyltransferase (RXN-14277), EC 2.3.1.16
   hexanoyl-CoA + acetyl-CoA ⇌ 3-oxooctanoyl-CoA + coenzyme A  (CCO-CYTOSOL)
   Genes: (PP_3754) or (PP_2137) or (PP_2051) or (PP_1377)
   Note: BIOCYC: RXN-14277

111. Decanoyl-CoA:acetyl-CoA C-acyltransferase (RXN-14274), EC 2.3.1.16
   decanoyl-CoA + acetyl-CoA ⇌ 3-oxododecanoyl-CoA + coenzyme A  (CCO-CYTOSOL)
   Genes: (PP_3754) or (PP_2137) or (PP_2051) or (PP_1377)
   Note: BIOCYC: RXN-14274

112. RXN-10086, EC 2.3.1.174
   (2S)-methylsuccinyl-CoA + acetyl-CoA ⇌ 4-methyl-3-oxoadipyl-CoA + coenzyme A  (CCO-CYTOSOL)
   Genes: (PP_1377) or (PP_2137) or (PP_3280)
   Note: BIOCYC: RXN-10086

113. RXN-10085, EC 2.8.3.6
   4-methyl-3-oxoadipate + succinyl-CoA ⇌ 4-methyl-3-oxoadipyl-CoA + succinate  (CCO-CYTOSOL)
   Genes: (PP_3951) or (PP_3952)
   Note: BIOCYC: RXN-10085

114. O-Succinyl-L-homoserine succinate-lyase (adding cysteine) (RXN-9384), EC 2.5.1.48
   O-succinyl-L-homoserine + hydrogen sulfide ⇌ L-homocysteine + succinate + H+  (CCO-CYTOSOL)
   Genes: PP_2001
   Note: BIOCYC: RXN-9384

115. 3-OXOACID-COA-TRANSFERASE-RXN (_3-OXOACID-COA-TRANSFERASE-RXN), EC 2.8.3.5
   a 3-oxo acid + succinyl-CoA ⇌ a 3-oxoacyl-CoA + succinate  (CCO-CYTOSOL)
   Genes: (PP_3122) or (PP_3123)
   Note: BIOCYC: 3-OXOACID-COA-TRANSFERASE-RXN

116. Succinyl-CoA:3-oxo-acid CoA-transferase (RXNI-2), EC 2.8.3.5
   acetoacetate + succinyl-CoA ⇌ acetoacetyl-CoA + succinate  (CCO-CYTOSOL)
   Genes: (PP_3122) or (PP_3123)
   Note: BIOCYC: RXNI-2

117. 3-HYDROXYBUTYRYL-COA-DEHYDROGENASE-RXN (_3-HYDROXYBUTYRYL-COA-DEHYDROGENASE-RXN), EC 1.1.1.157
   acetoacetyl-CoA + NADPH + H+ → (S)-3-hydroxybutanoyl-CoA + NADP+  (CCO-CYTOSOL)
   Genes: PP_3755
   Note: BIOCYC: 3-HYDROXYBUTYRYL-COA-DEHYDROGENASE-RXN

118. RXN-14794, EC 4.2.1.119
   (3R)-hydroxy-nonanoyl-CoA ⇌ 2-trans-nonenoyl-CoA + H2O  (CCO-CYTOSOL)
   Genes: (PP_0580) or (PP_3000) or (PP_4817)
   Note: BIOCYC: RXN-14794

119. RXN-17779, EC 1.3.8.-
   (7Z)-hexadecenoyl-CoA + an oxidized electron-transfer flavoprotein + H+ → (2E,7Z)-hexadecenoyl-CoA + a reduced electron-transfer flavoprotein  (CCO-CYTOSOL)
   Genes: (PP_0368) or (PP_2039) or (PP_2048) or (PP_2216) or (PP_2437) or (PP_2762) or (PP_3226) or (PP_3259) or (PP_3354) or (PP_3492) or (PP_3638) or (PP_3725) or (PP_4780)
   Note: BIOCYC: RXN-17779

120. RXN-17780, EC 4.2.1.17
   (2E,7Z)-hexadecenoyl-CoA + H2O → (S)-3-hydroxy-(7Z)-hexadecenoyl-CoA  (CCO-CYTOSOL)
   Genes: (PP_2136) or (PP_2217) or (PP_3284)
   Note: BIOCYC: RXN-17780

121. RXN-17781, EC 1.1.1.35
   (S)-3-hydroxy-(7Z)-hexadecenoyl-CoA + NAD+ → 3-oxo-(7Z)-hexadecenoyl-CoA + NADH + H+  (CCO-CYTOSOL)
   Genes: (PP_2136) or (PP_2214) or (PP_3282)
   Note: BIOCYC: RXN-17781

122. RXN-17782, EC 2.3.1.16
   3-oxo-(7Z)-hexadecenoyl-CoA + coenzyme A → (5Z)-tetradecenoyl-CoA + acetyl-CoA  (CCO-CYTOSOL)
   Genes: (PP_3754) or (PP_2137) or (PP_2051) or (PP_1377)
   Note: BIOCYC: RXN-17782

123. RXN-17783, EC 1.3.8.-
   (5Z)-tetradecenoyl-CoA + an oxidized electron-transfer flavoprotein + H+ → (2E,5Z)-tetradecenoyl-CoA + a reduced electron-transfer flavoprotein  (CCO-CYTOSOL)
   Genes: (PP_0368) or (PP_2039) or (PP_2048) or (PP_2216) or (PP_2437) or (PP_2762) or (PP_3226) or (PP_3259) or (PP_3354) or (PP_3492) or (PP_3638) or (PP_3725) or (PP_4780)
   Note: BIOCYC: RXN-17783

124. 1.5.5.1-RXN-ETF-Reduced/UBIQUINONE-8//ETF-Oxidized/CPD-9956/PROTON.55. (_1.5.5.1-RXN-ETF-Reduced/UBIQUINONE-8//ETF-Oxidized/CPD-9956/PROTON.55.)
   ubiquinone-8 + a reduced electron-transfer flavoprotein ⇌ ubiquinol-8 + an oxidized electron-transfer flavoprotein + H+  (CCO-CYTOSOL)
   Genes: PP_4203
   Note: BIOCYC: 1.5.5.1-RXN

125. N,N-dimethylglycine oxidase (DIMETHYLGLYCINE-DEHYDROGENASE-RXN), EC 1.5.8.4
   N,N-dimethylglycine + a tetrahydrofolate + an oxidized electron-transfer flavoprotein + H+ → sarcosine + a 5,10-methylenetetrahydrofolate + a reduced electron-transfer flavoprotein  (CCO-CYTOSOL)
   Genes: (PP_0310) or (PP_0311)
   Note: BIOCYC: DIMETHYLGLYCINE-DEHYDROGENASE-RXN

126. 1.5.5.1-RXN-YEAST (_1.5.5.1-RXN-YEAST)
   ubiquinone-6 + a reduced electron-transfer flavoprotein ⇌ ubiquinol-6 + an oxidized electron-transfer flavoprotein + H+  (CCO-CYTOSOL)
   Genes: PP_4203
   Note: BIOCYC: 1.5.5.1-RXN-YEAST

127. glutaryl coenzyme A dehydrogenase (GLUTARYL-COA-DEHYDROGENASE-RXN), EC 1.3.8.6
   glutaryl-CoA + an oxidized electron-transfer flavoprotein + 2 H+ ⇌ crotonyl-CoA + CO2 + a reduced electron-transfer flavoprotein  (CCO-CYTOSOL)
   Genes: PP_0158
   Note: BIOCYC: GLUTARYL-COA-DEHYDROGENASE-RXN

128. Butanoyl-CoA:(acceptor) 2,3-oxidoreductase (RXN-12558), EC 1.3.1.44
   crotonyl-CoA + NADH + H+ → butanoyl-CoA + NAD+  (CCO-CYTOSOL)
   Genes: PP_4635
   Note: BIOCYC: RXN-12558

129. 3-HYDROXBUTYRYL-COA-DEHYDRATASE-RXN (_3-HYDROXBUTYRYL-COA-DEHYDRATASE-RXN), EC 4.2.1.55
   (3R)-3-hydroxybutanoyl-CoA ⇌ crotonyl-CoA + H2O  (CCO-CYTOSOL)
   Genes: (PP_4817) or (PP_3000) or (PP_0580)
   Note: BIOCYC: 3-HYDROXBUTYRYL-COA-DEHYDRATASE-RXN

130. RXN-17784, EC 1.3.8.-
   cis-vaccenoyl-CoA + an oxidized electron-transfer flavoprotein + H+ → (2E,11Z)-octadecenoyl-CoA + a reduced electron-transfer flavoprotein  (CCO-CYTOSOL)
   Genes: (PP_0368) or (PP_2039) or (PP_2048) or (PP_2216) or (PP_2437) or (PP_2762) or (PP_3226) or (PP_3259) or (PP_3354) or (PP_3492) or (PP_3638) or (PP_3725) or (PP_4780)
   Note: BIOCYC: RXN-17784

131. RXN-17785, EC 4.2.1.17
   (2E,11Z)-octadecenoyl-CoA + H2O → (S)-3-hydroxy-(11Z)-octadecenoyl-CoA  (CCO-CYTOSOL)
   Genes: (PP_2136) or (PP_2217) or (PP_3284)
   Note: BIOCYC: RXN-17785

132. RXN-17786, EC 1.1.1.35
   (S)-3-hydroxy-(11Z)-octadecenoyl-CoA + NAD+ → 3-oxo-(11Z)-octadecenoyl-CoA + NADH + H+  (CCO-CYTOSOL)
   Genes: (PP_2136) or (PP_2214) or (PP_3282)
   Note: BIOCYC: RXN-17786

133. RXN-17787, EC 2.3.1.16
   3-oxo-(11Z)-octadecenoyl-CoA + coenzyme A → palmitoleoyl-CoA + acetyl-CoA  (CCO-CYTOSOL)
   Genes: (PP_3754) or (PP_2137) or (PP_2051) or (PP_1377)
   Note: BIOCYC: RXN-17787

134. RXN-17008, EC 2.3.1.51
   palmitoleoyl-CoA + 1-palmitoyl-sn-glycerol 3-phosphate → 1-palmitoyl-2-palmitoleoyl-sn-glycerol 3-phosphate + coenzyme A  (CCO-CYTOSOL)
   Genes: (PP_1844) or (PP_0058)
   Note: BIOCYC: RXN-17008

135. RXN-17019, EC 2.3.1.51
   1-myristoyl-sn-glycerol 3-phosphate + palmitoleoyl-CoA → 1-myristoyl-2-palmitoleoyl-sn-glycerol 3-phosphate + coenzyme A  (CCO-CYTOSOL)
   Genes: (PP_1844) or (PP_0058)
   Note: BIOCYC: RXN-17019

136. RXN-17009, EC 2.3.1.51
   palmitoleoyl-CoA + 1-cis-vaccenoyl-sn-glycerol-3-phosphate → 1-cis-vaccenoyl-2-palmitoleoyl-sn-glycerol-3-phosphate + coenzyme A  (CCO-CYTOSOL)
   Genes: (PP_1844) or (PP_0058)
   Note: BIOCYC: RXN-17009

137. RXN-17788, EC 1.3.8.-
   palmitoleoyl-CoA + an oxidized electron-transfer flavoprotein + H+ → (2E,9Z)-hexadecenoyl-CoA + a reduced electron-transfer flavoprotein  (CCO-CYTOSOL)
   Genes: (PP_0368) or (PP_2039) or (PP_2048) or (PP_2216) or (PP_2437) or (PP_2762) or (PP_3226) or (PP_3259) or (PP_3354) or (PP_3492) or (PP_3638) or (PP_3725) or (PP_4780)
   Note: BIOCYC: RXN-17788

138. RXN-17789, EC 4.2.1.17
   (2E,9Z)-hexadecenoyl-CoA + H2O → (S)-3-hydroxy-(9Z)-hexadecenoyl-CoA  (CCO-CYTOSOL)
   Genes: (PP_2136) or (PP_2217) or (PP_3284)
   Note: BIOCYC: RXN-17789